One subsystem of Path2Models BMID000000142586, a genome-scale metabolic model of Brucella melitensis (strain M28): 2 reactions and 3 genes.
The model assigns no subsystems; reactions are grouped by the KEGG pathway of their KEGG reaction, so a group may be only a fragment of its pathway. Arrows are two-way because the pipeline did not curate directions.

reaction | equation | compartment | EC | gene rule | PMID
retinol:NAD+ oxidoreductase | H(+) + NADH(2-) + retinal <=> all-trans-retinol + NAD(+) | intracellular | 1.1.1.1, 1.1.1.105 | BM28_A0140 or BM28_A0213 or BM28_A1071 | -
retinol: NADP+ oxidoreductase | H(+) + retinal + NADPH <=> all-trans-retinol + NADP(+) | intracellular | 1.1.1.-, 1.1.1.105, 1.1.1.300 | BM28_A0140 or BM28_A0213 or BM28_A1071 | -

Genes: BM28_A0140, BM28_A0213, BM28_A1071

Subsystem: Retinol metabolism